One subsystem of AGORA2 Salmonella enterica subsp enterica serovar Newport str CVM 21550, a genome-scale metabolic model of Salmonella enterica subsp enterica serovar Newport str CVM 21550, version 2.01: 3 reactions and 4 genes.

1. 2,6-dihydroxypseudooxynicotine hydrolase
   2,6-Dihydroxypseudooxynicotine + Water <=> 2,6-Dihydroxypyridine + 4-Methylaminobutyrate + proton  (cytosol)
   Genes: SEEN550_RS08940 or WP_001098927.1

2. 2,3-Dimethylmalate pyruvate-lyase
   2,3-Dimethylmalate <=> Propionate + Pyruvate  (cytosol)
   Genes: WP_000640013.1

3. Methylitaconate delta2-delta3-isomerase
   Methylitaconate <=> 2,3-Dimethylmaleate  (cytosol)
   Genes: WP_000139698.1

Subsystem: Nicotine degradation